One subsystem of AGORA2 Bacillus halodurans C 125, a genome-scale metabolic model of Bacillus halodurans C 125, version 2.01: 9 reactions and 18 genes.

- 2-Dehydro-3-deoxy-D-galactonate 6-phosphate <-> Glyceraldehyde 3-phosphate + Pyruvate in the cytosol. 2-dehydro-3-deoxy-6-phosphogalactonate aldolase (EC 4.1.2.21), encoded by g.598.peg.801. MetaNetX MNXR55208.
- 6-Phospho-D-galactose <-> D-Tagatose 6-phosphate in the cytosol. galactose-6-phosphate isomerase (EC 5.3.1.26), encoded by g.598.peg.1556. MetaNetX MNXR55526.
- Galactitol 1-phosphate + NAD+ <-> H+ + NADH + D-Tagatose 6-phosphate in the cytosol. Galactitol-1-phosphate dehydrogenase (EC 1.1.1.251), encoded by (g.598.peg.1396 or g.598.peg.1254) or (g.598.peg.1396 or g.598.peg.1254). MetaNetX MNXR2713.
- H2O + Lactose -> D-Galactose + D-glucose in the cytosol. b-galactosidase (EC 3.2.1.23), encoded by (g.598.peg.1231 or g.598.peg.2860 or g.598.peg.3927 or g.598.peg.1924) or (g.598.peg.2860 or g.598.peg.3927 or g.598.peg.1924 or g.598.peg.1231). MetaNetX MNXR93705.
- ATP + D-Galactose -> ADP + D-galactopyranose 1-phosphate + H+ in the cytosol. Galactokinase (EC 2.7.1.6), encoded by g.598.peg.507. MetaNetX MNXR32659.
- D-galactopyranose 1-phosphate + H+ + UTP <-> Diphosphate + UDP-D-galactose(2-) in the cytosol. Galactose-1-Phosphate Uridylyltransferase (EC 2.7.7.10, 2.7.7.64), encoded by g.598.peg.500. Rhea 14212; KEGG R00502; MetaNetX MNXR100014.
- UDPglucose <-> UDP-D-galactose(2-) in the cytosol. UDPglucose 4-Epimerase (EC 5.1.3.2), encoded by g.598.peg.31 or g.598.peg.3924 or g.598.peg.2926 or g.598.peg.3683 or g.598.peg.2554. KEGG R00291; MetaNetX MNXR105057.
- D-galactopyranose 1-phosphate + UDPglucose <-> D-Glucose 1-phosphate + UDP-D-galactose(2-) in the cytosol. UDPglucose-Hexose-1-Phosphate Uridylyltransferase (EC 2.7.7.12), no gene assigned. KEGG R00955; MetaNetX MNXR105090.
- D-Glucose 1-phosphate + H+ + UTP <-> Diphosphate + UDPglucose in the cytosol. UTP-Glucose-1-Phosphate Uridylyltransferase (EC 2.7.7.9), encoded by g.598.peg.3996 or g.598.peg.1395 or g.598.peg.3150. MetaNetX MNXR69105.

Subsystem: Galactose metabolism